A KEGG organism pathway
Organism: Rickettsia oklahomensis (Prokaryotes > Bacteria > Alphaproteobacteria > Rickettsia)
Projected from a reference pathway through KEGG orthologs, so not all of it need apply to this organism.
Only part of this genome's gene assignments is listed here. (part 2 of 2)

## Reaction sequence 11 (genes listed for only part of it)
(6) dCDP <=> dCTP. ATP + dCDP <=> ADP + dCTP (R02326, EC 2.7.4.6). Catalysed by nucleoside-diphosphate kinase: ndk.
(7) New starting compound: UDP <=> dUDP. Reaction R02018.
(8) dUDP <=> dUTP. Reaction R02331 (ndk), as in step 2 of reaction sequence 4.

## Reaction sequence 12 (genes listed for only part of it)
(1) UMP <=> UDP. ATP + UMP <=> ADP + UDP (R00158, EC 2.7.4.22). Catalysed by uridylate kinase: pyrH (AAGW17_02380).
(2) UDP <=> UTP. ATP + UDP <=> ADP + UTP (R00156, EC 2.7.4.6). Catalysed by nucleoside-diphosphate kinase: ndk.
(3) UTP <=> CTP. Reaction R00571 or R00573.
(4) CTP <=> CDP. ATP + CDP <=> ADP + CTP (R00570, EC 2.7.4.6). Catalysed by nucleoside-diphosphate kinase: ndk.

## Reaction sequence 13 (genes listed for only part of it)
(1) Tetrahydrofolate <=> 5,10-Methylenetetrahydrofolate. 5,10-Methylenetetrahydrofolate + Glycine + H2O <=> Tetrahydrofolate + L-Serine (R00945, EC 2.1.2.1). Catalysed by glycine hydroxymethyltransferase: glyA (AAGW17_00705).
(2) 5,10-Methylenetetrahydrofolate <=> 5,10-Methenyltetrahydrofolate. 5,10-Methylenetetrahydrofolate + NADP+ <=> 5,10-Methenyltetrahydrofolate + NADPH (R01220, EC 1.5.1.5). Catalysed by methylenetetrahydrofolate dehydrogenase (NADP+) / methenyltetrahydrofolate cyclohydrolase: folD (AAGW17_04535).
(3) 5,10-Methenyltetrahydrofolate <=> 10-Formyltetrahydrofolate. 5,10-Methenyltetrahydrofolate + H2O <=> 10-Formyltetrahydrofolate + H+ (R01655, EC 3.5.4.9). Catalysed by methylenetetrahydrofolate dehydrogenase (NADP+) / methenyltetrahydrofolate cyclohydrolase: folD.
(4) 10-Formyltetrahydrofolate <=> Tetrahydrofolate. Reaction R00943.

## Reaction sequence 14 (genes listed for only part of it)
(1) IMP <=> Xanthosine 5'-phosphate. Reaction R01130.
(2) Xanthosine 5'-phosphate <=> GMP. Reaction R01230 or R01231.
(3) GMP <=> GDP. ATP + GMP <=> ADP + GDP (R00332, EC 2.7.4.8). Catalysed by guanylate kinase: gmk (AAGW17_00855).
(4) GDP <=> GTP. ATP + GDP <=> ADP + GTP (R00330, EC 2.7.4.6). Catalysed by nucleoside-diphosphate kinase: ndk.

## Further reactions
- Propanoyl-CoA <=> (S)-Methylmalonyl-CoA. ATP + Propanoyl-CoA + HCO3- <=> ADP + Orthophosphate + (S)-Methylmalonyl-CoA (R01859, EC 6.4.1.3). Catalysed by propionyl-CoA carboxylase beta subunit: AAGW17_00125.
- Malonyl-CoA + Acyl-carrier protein <=> Malonyl-[acyl-carrier protein]. Malonyl-CoA + Acyl-carrier protein <=> CoA + Malonyl-[acyl-carrier protein] (R01626, EC 2.3.1.39). Catalysed by [acyl-carrier-protein] S-malonyltransferase: fabD (AAGW17_02680).
- Pyruvate <=> Phosphoenolpyruvate. ATP + Pyruvate + Orthophosphate <=> AMP + Phosphoenolpyruvate + Diphosphate (R00206, EC 2.7.9.1). Catalysed by pyruvate, orthophosphate dikinase: ppdK (AAGW17_04415).
- D-Ribose 5-phosphate <=> D-Ribulose 5-phosphate (R01056, EC 5.3.1.6). Catalysed by ribose 5-phosphate isomerase B: rpiB (AAGW17_03205).
- 1-(5-Phospho-D-ribosyl)-5-amino-4-imidazolecarboxylate <=> 1-(5'-Phosphoribosyl)-5-amino-4-(N-succinocarboxamide)-imidazole. ATP + 1-(5-Phospho-D-ribosyl)-5-amino-4-imidazolecarboxylate + L-Aspartate <=> ADP + Orthophosphate + 1-(5'-Phosphoribosyl)-5-amino-4-(N-succinocarboxamide)-imidazole (R04591, EC 6.3.2.6). Catalysed by phosphoribosylaminoimidazole-succinocarboxamide synthase: AAGW17_02780.
- Isopentenyl diphosphate <=> Dimethylallyl diphosphate (R01123, EC 5.3.3.2). Catalysed by isopentenyl-diphosphate Delta-isomerase: fni (AAGW17_04715).
- 3-Methyl-2-oxobutanoic acid <=> L-Valine. L-Valine + 2-Oxoglutarate <=> 3-Methyl-2-oxobutanoic acid + L-Glutamate (R01214, EC 2.6.1.42). Catalysed by branched-chain amino acid aminotransferase: AAGW17_03925.
- (S)-3-Methyl-2-oxopentanoic acid <=> L-Isoleucine. L-Isoleucine + 2-Oxoglutarate <=> (S)-3-Methyl-2-oxopentanoic acid + L-Glutamate (R02199, EC 2.6.1.42). Catalysed by branched-chain amino acid aminotransferase: AAGW17_03925.
- Glycine <=> Ammonia. Glycine + Tetrahydrofolate + NAD+ <=> 5,10-Methylenetetrahydrofolate + Ammonia + CO2 + NADH + H+ (R01221, EC 1.4.1.27). Catalysed by dihydrolipoyl dehydrogenase: lpdA.
- Demethylmenaquinol <=> Menaquinol. Demethylmenaquinol + S-Adenosyl-L-methionine <=> Menaquinol + S-Adenosyl-L-homocysteine (R09736, EC 2.1.1.163). Catalysed by demethylmenaquinone methyltransferase / 2-methoxy-6-polyprenyl-1,4-benzoquinol methylase: ubiE (AAGW17_00450).
- 4-Hydroxybenzoate + all-trans-Polyprenyl diphosphate <=> 4-Hydroxy-3-polyprenylbenzoate. all-trans-Polyprenyl diphosphate + 4-Hydroxybenzoate <=> 4-Hydroxy-3-polyprenylbenzoate + Diphosphate (R05000, EC 2.5.1.39). Catalysed by 4-hydroxybenzoate polyprenyltransferase: ubiA (AAGW17_00490).
- 2-Polyprenyl-6-hydroxyphenol <=> 2-Polyprenyl-6-methoxyphenol. 2-Polyprenyl-6-hydroxyphenol + S-Adenosyl-L-methionine <=> 2-Polyprenyl-6-methoxyphenol + S-Adenosyl-L-homocysteine (R08769, EC 2.1.1.222). Catalysed by 2-polyprenyl-6-hydroxyphenyl methylase / 3-demethylubiquinone-9 3-methyltransferase: ubiG (AAGW17_00145).
- 2-Methoxy-6-all-trans-polyprenyl-1,4-benzoquinol <=> 5-Methoxy-2-methyl-3-(all-trans-polyprenyl)benzene-1,4-diol. S-Adenosyl-L-methionine + 2-Methoxy-6-all-trans-polyprenyl-1,4-benzoquinol <=> S-Adenosyl-L-homocysteine + 5-Methoxy-2-methyl-3-(all-trans-polyprenyl)benzene-1,4-diol (R09737, EC 2.1.1.201). Catalysed by demethylmenaquinone methyltransferase / 2-methoxy-6-polyprenyl-1,4-benzoquinol methylase: ubiE.
- 3-Demethylubiquinol <=> Ubiquinol. S-Adenosyl-L-methionine + 3-Demethylubiquinol <=> S-Adenosyl-L-homocysteine + Ubiquinol (R12657, EC 2.1.1.64). Catalysed by 2-polyprenyl-6-hydroxyphenyl methylase / 3-demethylubiquinone-9 3-methyltransferase: ubiG.
- Coproporphyrin III <=> Fe-coproporphyrin III. Fe-coproporphyrin III + 2 H+ <=> Coproporphyrin III + Fe2+ (R11329, EC 4.99.1.9). Catalysed by protoporphyrin/coproporphyrin ferrochelatase: hemH.
- (Z)-But-2-ene-1,2,3-tricarboxylate <=> (2S,3R)-3-Hydroxybutane-1,2,3-tricarboxylate. (2S,3R)-3-Hydroxybutane-1,2,3-tricarboxylate <=> (Z)-But-2-ene-1,2,3-tricarboxylate + H2O (R04425, EC 4.2.1.99). Catalysed by aconitate hydratase A / 2-methylisocitrate dehydratase: acnA.
- L-Leucine <=> 4-Methyl-2-oxopentanoate. L-Leucine + 2-Oxoglutarate <=> 4-Methyl-2-oxopentanoate + L-Glutamate (R01090, EC 2.6.1.42). Catalysed by branched-chain amino acid aminotransferase: AAGW17_03925.
- Glycine <=> 5-Aminolevulinate. Succinyl-CoA + Glycine <=> 5-Aminolevulinate + CoA + CO2 (R00830, EC 2.3.1.37). Catalysed by 5-aminolevulinate synthase: hemA (AAGW17_01305).
- Anthraniloyl-CoA <=> 2-Methylquinolin-4-ol. Anthraniloyl-CoA + 2 Malonyl-CoA <=> 2-Methylquinolin-4-ol + 3 CO2 + 3 CoA (R12049, EC 2.3.1.-). Catalysed by acyl carrier protein: acpP (AAGW17_00825).
- 7,8-Dihydroneopterin 3'-triphosphate <=> 6-Pyruvoyltetrahydropterin. 7,8-Dihydroneopterin 3'-triphosphate <=> 6-Pyruvoyltetrahydropterin + Triphosphate (R04286, EC 4.2.3.12). Catalysed by 6-pyruvoyltetrahydropterin/6-carboxytetrahydropterin synthase: AAGW17_02445.
- UDP-N-acetyl-alpha-D-glucosamine <=> UDP-N-acetyl-3-(1-carboxyvinyl)-D-glucosamine. Phosphoenolpyruvate + UDP-N-acetyl-alpha-D-glucosamine <=> UDP-N-acetyl-3-(1-carboxyvinyl)-D-glucosamine + Orthophosphate (R00660, EC 2.5.1.7). Catalysed by UDP-N-acetylglucosamine 1-carboxyvinyltransferase: murA (AAGW17_05045).
- UDP-N-acetyl-3-(1-carboxyvinyl)-D-glucosamine <=> UDP-N-acetylmuramate. UDP-N-acetylmuramate + NAD+ <=> UDP-N-acetyl-3-(1-carboxyvinyl)-D-glucosamine + NADH + H+ (R03191, EC 1.3.1.98). Catalysed by UDP-N-acetylmuramate dehydrogenase: murB (AAGW17_02930).
- UDP-N-acetyl-3-(1-carboxyvinyl)-D-glucosamine <=> UDP-N-acetylmuramate. UDP-N-acetylmuramate + NADP+ <=> UDP-N-acetyl-3-(1-carboxyvinyl)-D-glucosamine + NADPH + H+ (R03192, EC 1.3.1.98). Catalysed by UDP-N-acetylmuramate dehydrogenase: murB.
- (2R)-3-Sulfolactate <=> 3-Sulfopyruvate. (2R)-3-Sulfolactate + NAD+ <=> 3-Sulfopyruvate + NADH + H+ (R07136, EC 1.1.1.37). Catalysed by malate dehydrogenase: mdh.
- Dephospho-CoA <=> CoA. ATP + Dephospho-CoA <=> ADP + CoA (R00130, EC 2.7.1.24). Catalysed by dephospho-CoA kinase: coaE (AAGW17_02630).
- ADP <=> ATP. ATP + NDP <=> ADP + Nucleoside triphosphate (R00331, EC 2.7.4.6). Catalysed by nucleoside-diphosphate kinase: ndk.
- D-Arabinose 5-phosphate <=> 3-Deoxy-D-manno-octulosonate 8-phosphate. 3-Deoxy-D-manno-octulosonate 8-phosphate + Orthophosphate <=> Phosphoenolpyruvate + D-Arabinose 5-phosphate + H2O (R03254, EC 2.5.1.55). Catalysed by 2-dehydro-3-deoxyphosphooctonate aldolase (KDO 8-P synthase): kdsA (AAGW17_01850).
- Dihydrolipoylprotein <=> Lipoylprotein. Dihydrolipoylprotein + NAD+ <=> Lipoylprotein + NADH + H+ (R03815, EC 1.8.1.4). Catalysed by dihydrolipoyl dehydrogenase: lpdA.
- UDP-2-acetamido-2,6-dideoxy-beta-L-talose <=> UDP-N-acetyl-beta-L-fucosamine (R10676, EC 5.1.3.28). Catalysed by UDP-N-acetyl-L-fucosamine synthase: wecB (AAGW17_03415).
- Ubiquinone + NADH + H+ => Ubiquinol + NAD+. Ubiquinone + NADH + H+ + 4 H+ <=> Ubiquinol + NAD+ + 4 H+ (R11945, EC 7.1.1.2). Catalysed by NADH-quinone oxidoreductase subunit D: nuoD (AAGW17_03520); NADH-quinone oxidoreductase subunit E: nuoE (AAGW17_03515); NADH-quinone oxidoreductase subunit F: nuoF (AAGW17_02120); NADH-quinone oxidoreductase subunit G: nuoG (AAGW17_01015); NADH-quinone oxidoreductase subunit H: nuoH (AAGW17_01010); NADH-quinone oxidoreductase subunit I: nuoI (AAGW17_01000); NADH-quinone oxidoreductase subunit K: nuoK (AAGW17_00980); NADH-quinone oxidoreductase subunit L: nuoL (AAGW17_00985); NADH-quinone oxidoreductase subunit N: nuoN (AAGW17_04775).
- 2-Oxoadipate <=> Glutaryl-CoA. 2-Oxoadipate + CoA + NAD+ <=> Glutaryl-CoA + CO2 + NADH + H+ (R01933, EC 1.2.1.-). Catalysed by dihydrolipoyl dehydrogenase: lpdA; 2-oxoglutarate dehydrogenase E2 component (dihydrolipoamide succinyltransferase): odhB.
- Malonyl-[acyl-carrier protein] + Hexadecanoyl-[acp] <=> 3-Oxostearoyl-[acp]. Hexadecanoyl-[acp] + Malonyl-[acyl-carrier protein] <=> 3-Oxostearoyl-[acp] + Acyl-carrier protein + CO2 (R07762, EC 2.3.1.179). Catalysed by 3-oxoacyl-[acyl-carrier-protein] synthase II: fabF.
- (3R)-3-Hydroxyoctadecanoyl-[acyl-carrier protein] <=> (2E)-Octadecenoyl-[acp]. (3R)-3-Hydroxyoctadecanoyl-[acyl-carrier protein] <=> (2E)-Octadecenoyl-[acp] + H2O (R07764, EC 2.3.1.-, 4.2.1.-). Catalysed by 3-hydroxyacyl-[acyl-carrier-protein] dehydratase: fabZ.
- (2E)-Octadecenoyl-[acp] <=> Octadecanoyl-[acyl-carrier protein]. (2E)-Octadecenoyl-[acp] + NADH + H+ <=> Octadecanoyl-[acyl-carrier protein] + NAD+ (R07765, EC 1.3.1.9). Catalysed by enoyl-[acyl-carrier protein] reductase I: fabI.
- CoA <=> Acyl-carrier protein. CoA + Apo-[acyl-carrier protein] <=> Adenosine 3',5'-bisphosphate + Acyl-carrier protein (R01625, EC 2.7.8.7). Catalysed by holo-[acyl-carrier protein] synthase: acpS (AAGW17_05035).
- alpha-D-Ribose 1,2-cyclic phosphate 5-phosphate <=> D-Ribose 1,5-bisphosphate. alpha-D-Ribose 1,2-cyclic phosphate 5-phosphate + H2O <=> D-Ribose 1,5-bisphosphate (R10205, EC 3.1.4.55). Catalysed by phosphoribosyl 1,2-cyclic phosphate phosphodiesterase: AAGW17_01455.
- Pyruvate <=> Acetyl-CoA. Pyruvate + CoA + NAD+ <=> Acetyl-CoA + CO2 + NADH + H+ (R00209, EC 1.2.1.104). Catalysed by pyruvate dehydrogenase E1 component subunit alpha: pdhA (AAGW17_03010); dihydrolipoyl dehydrogenase: lpdA.
- 2-Oxoglutarate <=> Succinyl-CoA. 2-Oxoglutarate + CoA + NAD+ <=> Succinyl-CoA + CO2 + NADH + H+ (R08549, EC 1.2.1.105). Catalysed by dihydrolipoyl dehydrogenase: lpdA; 2-oxoglutarate dehydrogenase E2 component (dihydrolipoamide succinyltransferase): odhB.
- Phosphatidylcholine <=> Phosphatidate. Phosphatidylcholine + H2O <=> Phosphatidate + Choline (R01310, EC 3.1.4.4). Catalysed by phospholipase D: pld (AAGW17_01160).
- Mandelonitrile <=> Prunasin. Prunasin + H2O <=> Mandelonitrile + D-Glucose (R02558, EC 3.2.1.21). Catalysed by beta-glucosidase: nagZ (AAGW17_00590).
- Prunasin <=> Amygdalin. Prunasin + D-Glucose <=> Amygdalin + H2O (R02985, EC 3.2.1.21). Catalysed by beta-glucosidase: nagZ.
- Quercetin <=> Isoquercitrin. Isoquercitrin + H2O <=> Quercetin + beta-D-Glucose (R13065, EC 3.2.1.21). Catalysed by beta-glucosidase: nagZ.
- Itaconate <=> Itaconyl-CoA. ATP + Itaconate + CoA <=> ADP + Orthophosphate + Itaconyl-CoA (R02404, EC 6.2.1.5). Catalysed by succinyl-CoA synthetase alpha subunit: sucD; succinyl-CoA synthetase beta subunit: sucC.
- Tetrahydrofolate <=> 10-Formyltetrahydrofolate. L-Methionyl-tRNA + 10-Formyltetrahydrofolate <=> Tetrahydrofolate + N-Formylmethionyl-tRNA (R03940, EC 2.1.2.9). Catalysed by methionyl-tRNA formyltransferase: fmt (AAGW17_02705).
- Dimethylallyl diphosphate <=> tRNA containing 6-isopentenyladenosine. Dimethylallyl diphosphate + tRNA adenine <=> Diphosphate + tRNA containing 6-isopentenyladenosine (R01122, EC 2.5.1.75). Catalysed by tRNA dimethylallyltransferase: miaA (AAGW17_04510).
- CDP <=> CMP. ATP + CMP <=> ADP + CDP (R00512, EC 2.7.4.25). Catalysed by CMP/dCMP kinase: cmk (AAGW17_04220).
- dCTP <=> dUTP. dCTP + H2O <=> dUTP + Ammonia (R02325, EC 3.5.4.13). Catalysed by dCTP deaminase: dcd (AAGW17_01890).
- dUDP <=> dUMP. ATP + dUMP <=> ADP + dUDP (R02098, EC 2.7.4.9). Catalysed by dTMP kinase: tmk.
- L-Serine <=> 5,10-Methylenetetrahydromethanopterin. L-Serine + 5,6,7,8-Tetrahydromethanopterin <=> 5,10-Methylenetetrahydromethanopterin + Glycine + H2O (R09099, EC 2.1.2.1). Catalysed by glycine hydroxymethyltransferase: glyA.
- Uroporphyrinogen I <=> Coproporphyrinogen I. Uroporphyrinogen I <=> Coproporphyrinogen I + 4 CO2 (R04972, EC 4.1.1.37). Catalysed by uroporphyrinogen decarboxylase: hemE.
- Heme <=> Heme O. Heme + H2O + trans,trans-Farnesyl diphosphate <=> Heme O + Diphosphate (R07411, EC 2.5.1.141). Catalysed by heme o synthase: cyoE (AAGW17_03470).
- 2-Polyprenyl-6-methoxy-1,4-benzoquinone <=> 2-Polyprenyl-3-methyl-6-methoxy-1,4-benzoquinone. 2-Polyprenyl-6-methoxy-1,4-benzoquinone + S-Adenosyl-L-methionine <=> 2-Polyprenyl-3-methyl-6-methoxy-1,4-benzoquinone + S-Adenosyl-L-homocysteine (R08774). Catalysed by demethylmenaquinone methyltransferase / 2-methoxy-6-polyprenyl-1,4-benzoquinol methylase: ubiE.
- Links Ubiquinol and Ubiquinone. 2 Ubiquinol + Oxygen + 4 H+ <=> 2 Ubiquinone + 2 H2O + 4 H+ (R11325, EC 7.1.1.7). Catalysed by cytochrome bd ubiquinol oxidase subunit II: cydB (AAGW17_02765).
- UDP-N-acetylmuramoyl-L-alanyl-gamma-D-glutamyl-meso-2,6-diaminopimelate <=> UDP-N-acetylmuramoyl-L-alanyl-D-glutamyl-6-carboxy-L-lysyl-D-alanyl-D-alanine. ATP + UDP-N-acetylmuramoyl-L-alanyl-gamma-D-glutamyl-meso-2,6-diaminopimelate + D-Alanyl-D-alanine <=> ADP + Orthophosphate + UDP-N-acetylmuramoyl-L-alanyl-D-glutamyl-6-carboxy-L-lysyl-D-alanyl-D-alanine (R04617, EC 6.3.2.10). Catalysed by UDP-N-acetylmuramoyl-tripeptide--D-alanyl-D-alanine ligase: murF (AAGW17_05165).
- UDP-N-acetylmuramoyl-L-alanyl-D-glutamyl-6-carboxy-L-lysyl-D-alanyl-D-alanine <=> Undecaprenyl-diphospho-N-acetylmuramoyl-L-alanyl-D-glutamyl-meso-2,6-diaminopimeloyl-D-alanyl-D-alanine. UDP-N-acetylmuramoyl-L-alanyl-D-glutamyl-6-carboxy-L-lysyl-D-alanyl-D-alanine + di-trans,poly-cis-Undecaprenyl phosphate <=> UMP + Undecaprenyl-diphospho-N-acetylmuramoyl-L-alanyl-D-glutamyl-meso-2,6-diaminopimeloyl-D-alanyl-D-alanine (R05630, EC 2.7.8.13). Catalysed by phospho-N-acetylmuramoyl-pentapeptide-transferase: mraY (AAGW17_05160).
- Undecaprenyl-diphospho-N-acetylmuramoyl-L-alanyl-D-glutamyl-meso-2,6-diaminopimeloyl-D-alanyl-D-alanine <=> Undecaprenyl-diphospho-N-acetylmuramoyl-(N-acetylglucosamine)-L-alanyl-D-glutamyl-meso-2,6-diaminopimeloyl-D-alanyl-D-alanine. Undecaprenyl-diphospho-N-acetylmuramoyl-L-alanyl-D-glutamyl-meso-2,6-diaminopimeloyl-D-alanyl-D-alanine + UDP-N-acetyl-alpha-D-glucosamine <=> Undecaprenyl-diphospho-N-acetylmuramoyl-(N-acetylglucosamine)-L-alanyl-D-glutamyl-meso-2,6-diaminopimeloyl-D-alanyl-D-alanine + UDP (R05032, EC 2.4.1.227). Catalysed by UDP-N-acetylglucosamine--N-acetylmuramyl-(pentapeptide) pyrophosphoryl-undecaprenol N-acetylglucosamine transferase: murG (AAGW17_03830).
- Cellobiose <=> D-Glucose. Cellobiose + H2O <=> 2 D-Glucose (R00306, EC 3.2.1.21). Catalysed by beta-glucosidase: nagZ.
- Cellodextrin <=> Cellobiose. Cellodextrin + (n-2) H2O <=> (n-2) D-Glucose + Cellobiose (R02887, EC 3.2.1.21). Catalysed by beta-glucosidase: nagZ.
- beta-D-Glucoside <=> D-Glucose. beta-D-Glucoside + H2O <=> D-Glucose + ROH (R03527, EC 3.2.1.21). Catalysed by beta-glucosidase: nagZ.
- dGDP <=> dGMP. ATP + dGMP <=> ADP + dGDP (R02090, EC 2.7.4.8). Catalysed by guanylate kinase: gmk.
- dCDP <=> dCMP. ATP + dCMP <=> ADP + dCDP (R01665, EC 2.7.4.25). Catalysed by CMP/dCMP kinase: cmk.
- Naringenin <=> Naringenin 7-O-beta-D-glucoside. Naringenin 7-O-beta-D-glucoside + H2O <=> Naringenin + beta-D-Glucose (R13081, EC 3.2.1.21). Catalysed by beta-glucosidase: nagZ.
- (S)-4-Hydroxymandelonitrile <=> Dhurrin. Dhurrin + H2O <=> (S)-4-Hydroxymandelonitrile + beta-D-Glucose (R10035, EC 3.2.1.21). Catalysed by beta-glucosidase: nagZ.
- 3'-Phosphoadenylyl sulfate <=> Adenylyl sulfate. 3'-Phosphoadenylyl sulfate + H2O <=> Adenylyl sulfate + Orthophosphate (R00508, EC 3.1.3.7). Catalysed by 3'(2'), 5'-bisphosphate nucleotidase: AAGW17_03190.
- Phosphatidylethanolamine <=> Phosphatidate. Phosphatidylethanolamine + H2O <=> Ethanolamine + Phosphatidate (R02051, EC 3.1.4.4). Catalysed by phospholipase D: pld.
- CDP-diacylglycerol <=> Phosphatidylglycerophosphate. CDP-diacylglycerol + sn-Glycerol 3-phosphate <=> CMP + Phosphatidylglycerophosphate (R01801, EC 2.7.8.5). Catalysed by CDP-diacylglycerol---glycerol-3-phosphate 3-phosphatidyltransferase: pgsA (AAGW17_01780).
- ITP <=> IDP. ATP + IDP <=> ADP + ITP (R00722, EC 2.7.4.6). Catalysed by nucleoside-diphosphate kinase: ndk.
- Acyl-[acyl-carrier protein] <=> trans-2,3-Dehydroacyl-[acyl-carrier protein]. Acyl-[acyl-carrier protein] + NADP+ <=> trans-2,3-Dehydroacyl-[acyl-carrier protein] + NADPH + H+ (R01404, EC 1.3.1.10). Catalysed by enoyl-[acyl-carrier protein] reductase I: fabI.
- (3R)-3-Hydroxyacyl-[acyl-carrier protein] <=> trans-2,3-Dehydroacyl-[acyl-carrier protein]. (3R)-3-Hydroxyacyl-[acyl-carrier protein] <=> trans-2,3-Dehydroacyl-[acyl-carrier protein] + H2O (R10208, EC 4.2.1.59). Catalysed by 3-hydroxyacyl-[acyl-carrier-protein] dehydratase: fabZ.
- UDP-N-acetylmuramoyl-L-alanine <=> UDP-N-acetylmuramoyl-L-alanyl-D-glutamate. ATP + UDP-N-acetylmuramoyl-L-alanine + D-Glutamate <=> ADP + Orthophosphate + UDP-N-acetylmuramoyl-L-alanyl-D-glutamate (R02783, EC 6.3.2.9). Catalysed by UDP-N-acetylmuramoylalanine--D-glutamate ligase: murD (AAGW17_03820).
- UDP-N-acetylmuramoyl-L-alanyl-gamma-D-glutamyl-L-lysine <=> UDPMurNAc(oyl-L-Ala-D-gamma-Glu-L-Lys-D-Ala-D-Ala). ATP + UDP-N-acetylmuramoyl-L-alanyl-gamma-D-glutamyl-L-lysine + D-Alanyl-D-alanine <=> ADP + Orthophosphate + UDPMurNAc(oyl-L-Ala-D-gamma-Glu-L-Lys-D-Ala-D-Ala) (R04573, EC 6.3.2.10). Catalysed by UDP-N-acetylmuramoyl-tripeptide--D-alanyl-D-alanine ligase: murF.
- UDPMurNAc(oyl-L-Ala-D-gamma-Glu-L-Lys-D-Ala-D-Ala) <=> MurAc(oyl-L-Ala-D-gamma-Glu-L-Lys-D-Ala-D-Ala)-diphospho-undecaprenol. UDPMurNAc(oyl-L-Ala-D-gamma-Glu-L-Lys-D-Ala-D-Ala) + di-trans,poly-cis-Undecaprenyl phosphate <=> UMP + MurAc(oyl-L-Ala-D-gamma-Glu-L-Lys-D-Ala-D-Ala)-diphospho-undecaprenol (R05629, EC 2.7.8.13). Catalysed by phospho-N-acetylmuramoyl-pentapeptide-transferase: mraY.
- MurAc(oyl-L-Ala-D-gamma-Glu-L-Lys-D-Ala-D-Ala)-diphospho-undecaprenol <=> Undecaprenyl-diphospho-N-acetylmuramoyl-(N-acetylglucosamine)-L-alanyl-gamma-D-glutamyl-L-lysyl-D-alanyl-D-alanine. MurAc(oyl-L-Ala-D-gamma-Glu-L-Lys-D-Ala-D-Ala)-diphospho-undecaprenol + UDP-N-acetyl-alpha-D-glucosamine <=> Undecaprenyl-diphospho-N-acetylmuramoyl-(N-acetylglucosamine)-L-alanyl-gamma-D-glutamyl-L-lysyl-D-alanyl-D-alanine + UDP (R05662, EC 2.4.1.227). Catalysed by UDP-N-acetylglucosamine--N-acetylmuramyl-(pentapeptide) pyrophosphoryl-undecaprenol N-acetylglucosamine transferase: murG.
- UDP-N-acetylmuramoyl-L-alanine <=> UDP-N-acetylmuramate. ATP + UDP-N-acetylmuramate + L-Alanine <=> ADP + Orthophosphate + UDP-N-acetylmuramoyl-L-alanine (R03193, EC 6.3.2.8). Catalysed by UDP-N-acetylmuramate--alanine ligase: murC (AAGW17_02925).
- D-Allose 6-phosphate <=> D-Allulose 6-phosphate (R09030, EC 5.3.1.6). Catalysed by ribose 5-phosphate isomerase B: rpiB.
- Glutaminyl-tRNA <=> L-Glutamyl-tRNA(Gln). Glutaminyl-tRNA + L-Glutamate + Orthophosphate + ADP <=> L-Glutamyl-tRNA(Gln) + L-Glutamine + ATP + H2O (R03905, EC 6.3.5.7). Catalysed by aspartyl-tRNA(Asn)/glutamyl-tRNA(Gln) amidotransferase subunit A: gatA (AAGW17_02395); aspartyl-tRNA(Asn)/glutamyl-tRNA(Gln) amidotransferase subunit B: gatB (AAGW17_02400); aspartyl-tRNA(Asn)/glutamyl-tRNA(Gln) amidotransferase subunit C: gatC (AAGW17_02390).
- O-1-Alk-1-enyl-2-acyl-sn-glycero-3-phosphoethanolamine <=> 2-Acyl-1-(1-alkenyl)-sn-glycero-3-phosphate. O-1-Alk-1-enyl-2-acyl-sn-glycero-3-phosphoethanolamine + H2O <=> 2-Acyl-1-(1-alkenyl)-sn-glycero-3-phosphate + Ethanolamine (R07385, EC 3.1.4.4). Catalysed by phospholipase D: pld.
- L-Selenomethionine <=> Selenomethionyl-tRNA(Met). ATP + L-Selenomethionine + tRNA(Met) <=> AMP + Diphosphate + Selenomethionyl-tRNA(Met) (R04773, EC 6.1.1.10). Catalysed by methionyl-tRNA synthetase: metG (AAGW17_00475).
- Linamarin <=> Acetone cyanohydrin. Linamarin + H2O <=> Acetone cyanohydrin + beta-D-Glucose (R10040, EC 3.2.1.21). Catalysed by beta-glucosidase: nagZ.
- (S)-2-Aminobutanoate <=> 2-Oxobutanoate. (S)-2-Aminobutanoate + 2-Oxoglutarate <=> 2-Oxobutanoate + L-Glutamate (R10991, EC 2.6.1.42). Catalysed by branched-chain amino acid aminotransferase: AAGW17_03925.
- H. pylori KDO2-lipid IVA <=> Stearoyl-KDO2-lipid IVA. Octadecanoyl-[acyl-carrier protein] + H. pylori KDO2-lipid IVA <=> Stearoyl-KDO2-lipid IVA + Acyl-carrier protein (R12193, EC 2.3.1.-). Catalysed by Kdo2-lipid IVA lauroyltransferase/acyltransferase: AAGW17_00620.
- Daidzin <=> Daidzein. Daidzin + H2O <=> Daidzein + beta-D-Glucose (R13051, EC 3.2.1.21). Catalysed by beta-glucosidase: nagZ.
- Acyl-[acyl-carrier protein] + Malonyl-[acyl-carrier protein] <=> 3-Oxoacyl-[acyl-carrier protein] + CO2 + Acyl-carrier protein (R02768, EC 2.3.1.179). Catalysed by 3-oxoacyl-[acyl-carrier-protein] synthase II: fabF.

## Other genes on the map
- petA (AAGW17_03055): ubiquinol-cytochrome c reductase iron-sulfur subunit [K00411; EC 7.1.1.8]
- atpA (AAGW17_01045): F-type H+/Na+-transporting ATPase subunit alpha [K02111; EC 7.1.2.2, 7.2.2.1]
- atpD (AAGW17_01035): F-type H+/Na+-transporting ATPase subunit beta [K02112; EC 7.1.2.2, 7.2.2.1]
- atpH (AAGW17_01050): F-type H+-transporting ATPase subunit delta [K02113]
- atpG (AAGW17_01040): F-type H+-transporting ATPase subunit gamma [K02115]
- ctaD (AAGW17_03795): cytochrome c oxidase subunit I [K02274; EC 7.1.1.9]
- coxB (AAGW17_03800): cytochrome c oxidase subunit II [K02275; EC 7.1.1.9]
- mrdA (AAGW17_04935): penicillin-binding protein 2 [K05515; EC 3.4.16.4]

The pathway described above: Metabolic pathways - Rickettsia oklahomensis
KEGG pathway rof01100

## Modules complete in this genome
- NADH:quinone oxidoreductase, prokaryotes (M00144)
- Succinate dehydrogenase, prokaryotes (M00149)
- Citrate cycle, first carbon oxidation, oxaloacetate => 2-oxoglutarate (M00010)
- Citrate cycle, second carbon oxidation, 2-oxoglutarate => oxaloacetate (M00011)
- Cytochrome bc1 complex respiratory unit (M00151)
- Cytochrome c oxidase, prokaryotes (M00155)
- F-type ATPase, prokaryotes and chloroplasts (M00157)
- Fatty acid biosynthesis, elongation (M00083)
- CAM (Crassulacean acid metabolism), light (M00169)
- Lipoic acid biosynthesis, plants and bacteria, octanoyl-ACP => dihydrolipoyl-E2/H (M00881)
- Pyrimidine deoxyribonucleotide biosynthesis, UDP => dTTP (M00938)
- PreQ1 biosynthesis, GTP => 7-Aminomethyl-7-deazaguanine (M00988)
